Gut microbiome atlas model msp_0236: Glycolysis / Gluconeogenesis
Organism: [Eubacterium] ventriosum (metagenomic species pangenome msp_0236)
26 reactions.
The model file names no subsystems; reactions are grouped by the subsystem or pathway that their identifiers have in BiGG, VMH, KEGG or MetaCyc, so a group may be only a fragment of its pathway.

1. Acetate:CoA ligase (AMP-forming) (rxn00175), EC 6.2.1.1
   ATP + CoA + Acetate + H+ => PPi + AMP + Acetyl-CoA  (cytosol)

2. acetyl-CoA:enzyme N6-(dihydrolipoyl)lysine S-acetyltransferase (rxn01871), EC 2.3.1.12
   Acetyl-CoA + Dihydrolipoamide <=> CoA + S-Acetyldihydrolipoamide  (cytosol)

3. ATP:oxaloacetate carboxy-lyase (transphosphorylating) (rxn00247), EC 4.1.1.49
   ATP + Oxaloacetate + H+ => ADP + CO2 + Phosphoenolpyruvate  (cytosol)

4. ATP:pyruvate O2-phosphotransferase (rxn00148), EC 2.7.1.40
   ADP + Phosphoenolpyruvate => ATP + Pyruvate  (cytosol)

5. pyruvate:thiamin diphosphate acetaldehydetransferase (rxn00011), EC 1.2.4.1, 2.2.1.6, 4.1.1.1
   Pyruvate + TPP + H+ => CO2 + 2-Hydroxyethyl-ThPP  (cytosol)

6. (S)-Lactate:NAD+ oxidoreductase (rxn00499), EC 1.1.1.27
   NADH + Pyruvate + H+ => NAD + L-Lactate  (cytosol)

7. pyruvate:ferredoxin 2-oxidoreductase (CoA-acetylating) (rxn13974), EC 1.2.7.1
   CoA + Pyruvate + 2 Oxidizedferredoxin => CO2 + Acetyl-CoA + 2 H+ + 2 Reducedferredoxin  (cytosol)

8. 2-Phospho-D-glycerate hydro-lyase (rxn00459), EC 4.2.1.11
   2-Phospho-D-glycerate <=> H2O + Phosphoenolpyruvate  (cytosol)

9. GTP:oxaloacetate carboxy-lyase (transphosphorylating) (rxn00305), EC 4.1.1.32
   Oxaloacetate + GTP + H+ => CO2 + GDP + Phosphoenolpyruvate  (cytosol)

10. ITP:oxaloacetate carboxy-lyase (transphosphorylating) (rxn00519), EC 4.1.1.32
   Oxaloacetate + H+ + ITP => CO2 + Phosphoenolpyruvate + IDP  (cytosol)

11. Ethanol:NADP+ oxidoreductase (rxn00536), EC 1.1.1.2, 1.1.1.71
   NADP + Ethanol <=> NADPH + H+ + Acetaldehyde  (cytosol)

12. Ethanol:NAD+ oxidoreductase (rxn00543), EC 1.1.1.1, 1.1.1.71
   NAD + Ethanol <=> NADH + H+ + Acetaldehyde  (cytosol)

13. alpha-D-Glucose 1-phosphate 1,6-phosphomutase (rxn00704), EC 5.4.2.2, 5.4.2.5
   Glucose-1-phosphate <=> D-glucose-6-phosphate  (cytosol)

14. alpha-D-Glucose 6-phosphate ketol-isomerase (rxn01977), EC 5.1.3.15, 5.3.1.9
   D-glucose-6-phosphate <=> beta-D-Glucose 6-phosphate  (cytosol)

15. beta-D-Glucose 6-phosphate ketol-isomerase (rxn02380), EC 5.3.1.9
   beta-D-Glucose 6-phosphate <=> D-fructose-6-phosphate  (cytosol)

16. D-Glyceraldehyde-3-phosphate ketol-isomerase (rxn00747), EC 5.3.1.1
   Glyceraldehyde3-phosphate <=> Glycerone-phosphate  (cytosol)

17. D-Glyceraldehyde-3-phosphate:NAD+ oxidoreductase(phosphorylating) (rxn00781), EC 1.2.1.12, 1.2.1.13, 1.2.1.59
   NAD + Phosphate + Glyceraldehyde3-phosphate <=> NADH + 1,3-Bisphospho-D-glycerate  (cytosol)

18. ATP:3-phospho-D-glycerate 1-phosphotransferase (rxn01100), EC 2.7.2.3
   ADP + 1,3-Bisphospho-D-glycerate => ATP + H+ + 3-Phosphoglycerate  (cytosol)

19. 2-Phospho-D-glycerate 2,3-phosphomutase (rxn01106), EC 5.4.2.1, 5.4.2.4
   2-Phospho-D-glycerate <=> 3-Phosphoglycerate  (cytosol)

20. alpha-D-Glucose 1-epimerase (rxn01171), EC 5.1.3.3
   D-Glucose <=> beta-D-Glucose  (cytosol)

21. ATP:D-glucose 6-phosphotransferase (rxn01169), EC 2.7.1.1, 2.7.1.2
   ATP + beta-D-Glucose => ADP + beta-D-Glucose 6-phosphate  (cytosol)

22. Protein-N(pai)-phosphohistidine:sugar N(pai)-phosphotransferase (rxn06231), EC 2.7.1.69
   D-Glucose + H+ + Protein N-pros-phosphohistidine => D-glucose-6-phosphate + Protein histidine  (cytosol)

23. Protein-N(pai)-phosphohistidine:sugar N(pai)-phosphotransferase (rxn06678), EC 2.7.1.69
   H+ + Salicin + Protein N-pros-phosphohistidine => Salicin-6P + Protein histidine  (cytosol)

24. Salicin 6-phosphate glucohydrolase (rxn03482), EC 3.2.1.86
   H2O + Salicin-6P => beta-D-Glucose 6-phosphate + Saligenin  (cytosol)

25. Protein-N(pai)-phosphohistidine:sugar N(pai)-phosphotransferase (rxn06860), EC 2.7.1.69
   H+ + Ursin + Protein N-pros-phosphohistidine => Arbutin-6P + Protein histidine  (cytosol)

26. Arbutin 6-phosphate glucohydrolase (rxn03481), EC 3.2.1.86
   H2O + Arbutin-6P => Quinol + beta-D-Glucose 6-phosphate  (cytosol)